MetaCyc:heme b biosynthesis I (aerobic) in Arabidopsis thaliana
Subsystem of Model Exported from COBRA Toolbox (emilpaulitz/PCM), a genome-scale metabolic model of Arabidopsis thaliana. It holds 4 reactions and 6 genes.

- 3 O2, oxygen + Protoporphyrinogen_IX -> 3 Hydrogen peroxide + Protoporphyrin in the chloroplast. protoporphyrinogen-IX:oxygen oxidoreductase (EC 1.3.3.4), encoded by LOC103714721. Rhea 25576, 25577; KEGG R03222; MetaNetX MNXR195547.
- Protoporphyrin + Fe2+ <-> 2 H+, proton + Heme in the chloroplast. protoheme ferro-lyase (protoporphyrin-forming) (EC 4.98.1.1), encoded by FC1 [At5g26030] or FC2 [At2g30390]. Rhea 22584, 22585; KEGG R00310; MetaNetX MNXR99471.
- 4 H+, proton + Uroporphyrinogen_III -> 4 CO2, carbon dioxide + Coproporphyrinogen_III in the chloroplast. uroporphyrinogen III decarboxylase d0 (EC 4.1.1.37), encoded by LOC103702113 or LOC103718538. Rhea 19865, 19866; KEGG R03197; MetaNetX MNXR105140.
- O2, oxygen + 2 H+, proton + Coproporphyrinogen_III -> 2 H2O, water + 2 CO2, carbon dioxide + Protoporphyrinogen_IX in the chloroplast. coproporphyrinogen III oxidase d0 (EC 1.3.3.3), encoded by LOC103716185. Rhea 18257, 18258; KEGG R03220; MetaNetX MNXR96880.

Genes: LOC103714721, LOC103702113, LOC103718538, LOC103716185, FC1, FC2